AGORA 1.03 Eubacterium eligens ATCC 27750: Lysine metabolism
Organism: Eubacterium eligens ATCC 27750
9 reactions and 7 genes.

1. L,L-diaminopimelate aminotransferase
   LL-2,6-Diaminoheptanedioate + 2-Oxoglutarate <-> L-glutamate(1-) + H2O + H+ + 2,3,4,5-Tetrahydrodipicolinate  (cytosol)
   Genes: g.1895.peg.2170

2. succinyldiaminopimelate transaminase, EC 2.6.1.17
   2-Oxoglutarate + N-Succinyl-LL-2,6-diaminoheptanedioate <-> L-glutamate(1-) + N-Succinyl-2-L-amino-6-oxoheptanedioate  (cytosol)
   Genes: g.1895.peg.2488

3. Dihydrodipicolinate reductase (NADPH), reversible
   2,3-Dihydrodipicolinate + H+ + NADPH <-> NADP+ + 2,3,4,5-Tetrahydrodipicolinate  (cytosol)

4. Lysine biosynthesis AAA pathway 2/AcetylCoA to Lysine
   N2-Acetyl-L-aminoadipyl-delta-phosphate + NADPH -> N2-Acetyl-L-aminoadipate semialdehyde + NADP+ + phosphate  (cytosol)
   Genes: g.1895.peg.647

5. diaminopimelate epimerase, EC 5.1.1.7
   LL-2,6-Diaminoheptanedioate <-> meso-2,6-Diaminoheptanedioate  (cytosol)
   Genes: g.1895.peg.1220

6. diaminopimelate decarboxylase, EC 4.1.1.20
   meso-2,6-Diaminoheptanedioate + H+ -> CO2 + L-lysinium(1+)  (cytosol)
   Genes: g.1895.peg.2593 or g.1895.peg.831

7. lysine decarboxylase, EC 4.1.1.18
   H+ + L-lysinium(1+) -> 1,5-Diaminopentane + CO2  (cytosol)
   Genes: g.1895.peg.436

8. dihydrodipicolinate synthase
   L-Aspartate 4-semialdehyde + pyruvate -> 2,3-Dihydrodipicolinate + 2 H2O + H+  (cytosol)

9. L-2-Amino-6-oxopimelate conversion to 2,3,4,5-Tetrahydrodipicolinate (spontaneous)
   L-2-Amino-6-oxopimelate -> H2O + H+ + 2,3,4,5-Tetrahydrodipicolinate  (cytosol)
   Genes: unknown gene

Genes: g.1895.peg.2170, g.1895.peg.647, g.1895.peg.2593, g.1895.peg.831, g.1895.peg.1220, g.1895.peg.436, g.1895.peg.2488